# Peptidoglycan biosynthesis - Myroides sp. ZB35
KEGG pathway myz00550
Organism: Myroides sp. ZB35 (Prokaryotes > Bacteria > Bacteroidota > Myroides)
Genes are placed on KEGG's reference pathway by orthology. The organism may not use every step.
Only part of this genome's gene assignments is listed here.
Class: Metabolism > Glycan biosynthesis and metabolism

[Reactions]
UDP-N-acetyl-alpha-D-glucosamine => UDP-N-acetyl-3-(1-carboxyvinyl)-D-glucosamine. Phosphoenolpyruvate + UDP-N-acetyl-alpha-D-glucosamine <=> UDP-N-acetyl-3-(1-carboxyvinyl)-D-glucosamine + Orthophosphate (R00660, EC 2.5.1.7). Catalysed by UDP-N-acetylglucosamine 1-carboxyvinyltransferase: BK054_09700.
UDP-N-acetyl-3-(1-carboxyvinyl)-D-glucosamine => UDP-N-acetylmuramate. UDP-N-acetylmuramate + NAD+ <=> UDP-N-acetyl-3-(1-carboxyvinyl)-D-glucosamine + NADH + H+ (R03191, EC 1.3.1.98). Catalysed by UDP-N-acetylmuramate dehydrogenase: BK054_01850.
UDP-N-acetylmuramate => UDP-N-acetylmuramoyl-L-alanine. ATP + UDP-N-acetylmuramate + L-Alanine <=> ADP + Orthophosphate + UDP-N-acetylmuramoyl-L-alanine (R03193, EC 6.3.2.8). Catalysed by UDP-N-acetylmuramate--alanine ligase: BK054_03455.
UDP-N-acetylmuramoyl-L-alanine => UDP-N-acetylmuramoyl-L-alanyl-D-glutamate. ATP + UDP-N-acetylmuramoyl-L-alanine + D-Glutamate <=> ADP + Orthophosphate + UDP-N-acetylmuramoyl-L-alanyl-D-glutamate (R02783, EC 6.3.2.9). Catalysed by UDP-N-acetylmuramoylalanine--D-glutamate ligase: BK054_03470.
UDP-N-acetylmuramoyl-L-alanyl-gamma-D-glutamyl-L-lysine + D-Alanyl-D-alanine => UDPMurNAc(oyl-L-Ala-D-gamma-Glu-L-Lys-D-Ala-D-Ala). ATP + UDP-N-acetylmuramoyl-L-alanyl-gamma-D-glutamyl-L-lysine + D-Alanyl-D-alanine <=> ADP + Orthophosphate + UDPMurNAc(oyl-L-Ala-D-gamma-Glu-L-Lys-D-Ala-D-Ala) (R04573, EC 6.3.2.10). Catalysed by Alr-MurF fusion protein: BK054_03875; UDP-N-acetylmuramoyl-tripeptide--D-alanyl-D-alanine ligase: BK054_01810.
UDPMurNAc(oyl-L-Ala-D-gamma-Glu-L-Lys-D-Ala-D-Ala) + di-trans,poly-cis-Undecaprenyl phosphate => MurAc(oyl-L-Ala-D-gamma-Glu-L-Lys-D-Ala-D-Ala)-diphospho-undecaprenol. UDPMurNAc(oyl-L-Ala-D-gamma-Glu-L-Lys-D-Ala-D-Ala) + di-trans,poly-cis-Undecaprenyl phosphate <=> UMP + MurAc(oyl-L-Ala-D-gamma-Glu-L-Lys-D-Ala-D-Ala)-diphospho-undecaprenol (R05629, EC 2.7.8.13). Catalysed by phospho-N-acetylmuramoyl-pentapeptide-transferase: BK054_03475.
MurAc(oyl-L-Ala-D-gamma-Glu-L-Lys-D-Ala-D-Ala)-diphospho-undecaprenol => Undecaprenyl-diphospho-N-acetylmuramoyl-(N-acetylglucosamine)-L-alanyl-gamma-D-glutamyl-L-lysyl-D-alanyl-D-alanine. MurAc(oyl-L-Ala-D-gamma-Glu-L-Lys-D-Ala-D-Ala)-diphospho-undecaprenol + UDP-N-acetyl-alpha-D-glucosamine <=> Undecaprenyl-diphospho-N-acetylmuramoyl-(N-acetylglucosamine)-L-alanyl-gamma-D-glutamyl-L-lysyl-D-alanyl-D-alanine + UDP (R05662, EC 2.4.1.227). Catalysed by UDP-N-acetylglucosamine--N-acetylmuramyl-(pentapeptide) pyrophosphoryl-undecaprenol N-acetylglucosamine transferase: BK054_03460.
Undecaprenyl-diphospho-N-acetylmuramoyl-(N-acetylglucosamine)-L-alanyl-gamma-D-glutamyl-L-lysyl-D-alanyl-D-alanine => Undecaprenyl-diphospho-N-acetylmuramoyl-(N-acetylglucosamine)-L-alanyl-D-isoglutaminyl-L-lysyl-D-alanyl-D-alanine. ATP + Undecaprenyl-diphospho-N-acetylmuramoyl-(N-acetylglucosamine)-L-alanyl-gamma-D-glutamyl-L-lysyl-D-alanyl-D-alanine + Ammonia <=> ADP + Orthophosphate + Undecaprenyl-diphospho-N-acetylmuramoyl-(N-acetylglucosamine)-L-alanyl-D-isoglutaminyl-L-lysyl-D-alanyl-D-alanine (R05030, EC 6.3.5.13). Catalysed by lipid II isoglutaminyl synthase (glutamine-hydrolysing): BK054_13500.
UDP-N-acetylmuramoyl-L-alanyl-D-glutamate => UDP-N-acetylmuramoyl-L-alanyl-gamma-D-glutamyl-meso-2,6-diaminopimelate. ATP + UDP-N-acetylmuramoyl-L-alanyl-D-glutamate + meso-2,6-Diaminoheptanedioate <=> ADP + Orthophosphate + UDP-N-acetylmuramoyl-L-alanyl-gamma-D-glutamyl-meso-2,6-diaminopimelate (R02788, EC 6.3.2.13). Catalysed by UDP-N-acetylmuramoyl-L-alanyl-D-glutamate--2,6-diaminopimelate ligase: BK054_03480.
UDP-N-acetylmuramoyl-L-alanyl-gamma-D-glutamyl-meso-2,6-diaminopimelate + D-Alanyl-D-alanine => UDP-N-acetylmuramoyl-L-alanyl-D-glutamyl-6-carboxy-L-lysyl-D-alanyl-D-alanine. ATP + UDP-N-acetylmuramoyl-L-alanyl-gamma-D-glutamyl-meso-2,6-diaminopimelate + D-Alanyl-D-alanine <=> ADP + Orthophosphate + UDP-N-acetylmuramoyl-L-alanyl-D-glutamyl-6-carboxy-L-lysyl-D-alanyl-D-alanine (R04617, EC 6.3.2.10). Catalysed by Alr-MurF fusion protein: BK054_03875; UDP-N-acetylmuramoyl-tripeptide--D-alanyl-D-alanine ligase: BK054_01810.
UDP-N-acetylmuramoyl-L-alanyl-D-glutamyl-6-carboxy-L-lysyl-D-alanyl-D-alanine + di-trans,poly-cis-Undecaprenyl phosphate => Undecaprenyl-diphospho-N-acetylmuramoyl-L-alanyl-D-glutamyl-meso-2,6-diaminopimeloyl-D-alanyl-D-alanine. UDP-N-acetylmuramoyl-L-alanyl-D-glutamyl-6-carboxy-L-lysyl-D-alanyl-D-alanine + di-trans,poly-cis-Undecaprenyl phosphate <=> UMP + Undecaprenyl-diphospho-N-acetylmuramoyl-L-alanyl-D-glutamyl-meso-2,6-diaminopimeloyl-D-alanyl-D-alanine (R05630, EC 2.7.8.13). Catalysed by phospho-N-acetylmuramoyl-pentapeptide-transferase: BK054_03475.
Undecaprenyl-diphospho-N-acetylmuramoyl-L-alanyl-D-glutamyl-meso-2,6-diaminopimeloyl-D-alanyl-D-alanine => Undecaprenyl-diphospho-N-acetylmuramoyl-(N-acetylglucosamine)-L-alanyl-D-glutamyl-meso-2,6-diaminopimeloyl-D-alanyl-D-alanine. Undecaprenyl-diphospho-N-acetylmuramoyl-L-alanyl-D-glutamyl-meso-2,6-diaminopimeloyl-D-alanyl-D-alanine + UDP-N-acetyl-alpha-D-glucosamine <=> Undecaprenyl-diphospho-N-acetylmuramoyl-(N-acetylglucosamine)-L-alanyl-D-glutamyl-meso-2,6-diaminopimeloyl-D-alanyl-D-alanine + UDP (R05032, EC 2.4.1.227). Catalysed by UDP-N-acetylglucosamine--N-acetylmuramyl-(pentapeptide) pyrophosphoryl-undecaprenol N-acetylglucosamine transferase: BK054_03460.
UDP-N-acetyl-3-(1-carboxyvinyl)-D-glucosamine => UDP-N-acetylmuramate. UDP-N-acetylmuramate + NADP+ <=> UDP-N-acetyl-3-(1-carboxyvinyl)-D-glucosamine + NADPH + H+ (R03192, EC 1.3.1.98). Catalysed by UDP-N-acetylmuramate dehydrogenase: BK054_01850.
D-Alanine <=> D-Alanyl-D-alanine. ATP + 2 D-Alanine <=> ADP + Orthophosphate + D-Alanyl-D-alanine (R01150, EC 6.3.2.4). Catalysed by D-alanine-D-alanine ligase: BK054_09255.
trans,trans-Farnesyl diphosphate => di-trans,poly-cis-Undecaprenyl diphosphate. trans,trans-Farnesyl diphosphate + 8 Isopentenyl diphosphate <=> di-trans,poly-cis-Undecaprenyl diphosphate + 8 Diphosphate (R06447, EC 2.5.1.31). Catalysed by undecaprenyl diphosphate synthase: BK054_08185.
di-trans,poly-cis-Undecaprenyl diphosphate => di-trans,poly-cis-Undecaprenyl phosphate. di-trans,poly-cis-Undecaprenyl diphosphate + H2O <=> di-trans,poly-cis-Undecaprenyl phosphate + Orthophosphate (R05627, EC 3.6.1.27). Catalysed by undecaprenyl-diphosphatase: BK054_07965; undecaprenyl-diphosphatase: BK054_03605.

[Other genes on the map]
BK054_03485: penicillin-binding protein [K03587; EC 3.4.16.4]
BK054_03465: cell division protein FtsW [K03588; EC 2.4.99.28]
BK054_06805: monofunctional biosynthetic peptidoglycan transglycosylase [K03814; EC 2.4.99.28]
BK054_05855: penicillin-binding protein [K05366; EC 2.4.99.28, 3.4.16.4]
BK054_07865: penicillin-binding protein 1C [K05367; EC 2.4.99.28]
BK054_08550: penicillin-binding protein 2 [K05515; EC 3.4.16.4]
BK054_14755: hypothetical protein [K12555; EC 2.4.99.28, 3.4.16.4]
